One subsystem of gapfilled_cpd03422_c0 (C-CoMP-STC/GEM-mit1002), a genome-scale metabolic model of an organism or community that the file does not name: 10 reactions and 2 genes.
The model file names no subsystems; reactions are grouped by the subsystem or pathway that their identifiers have in BiGG, VMH, KEGG or MetaCyc, so a group may be only a fragment of its pathway.

1. L-Lysine 2,3-aminomutase, EC 5.4.3.2
   L-Lysine ⇌ L-beta-Lysine  (cytosol)
   Genes: 661

2. Butanoyl-CoA:(acceptor) 2,3-oxidoreductase, EC 1.3.1.44, 1.3.8.1
   NADH + H+ + Crotonyl-CoA → NAD + Butyryl-CoA  (cytosol)
   Genes: 3377

3. Butanoyl-CoA:acetoacetate CoA-transferase, EC 2.8.3.9
   Butyryl-CoA + Acetoacetate ⇌ Butyrate + Acetoacetyl-CoA  (cytosol)

4. 6-Amino-2-oxohexanoate cyclation
   2-Oxo-6-aminocaproate → H2O + H+ + delta1-Piperideine-2-carboxylate  (cytosol)

5. 5-Aminopentanamide amidohydrolase, EC 3.5.1.30
   H2O + 5-Aminopentanamide → NH3 + 5-Aminopentanoate  (cytosol)

6. 5-Aminopentanoate:2-oxoglutarate aminotransferase, EC 2.6.1.48
   2-Oxoglutarate + 5-Aminopentanoate ⇌ L-Glutamate + 5-Oxopentanoate  (cytosol)

7. glutarate-semialdehyde:NAD+ oxidoreductase, EC 1.2.1.20
   H2O + NAD + 5-Oxopentanoate ⇌ NADH + 2 H+ + Glutarate  (cytosol)

8. L-Pipecolate:oxygen 1,6-oxidoreductase, EC 1.5.3.7
   O2 + L-Pipecolate → H2O2 + H+ + delta1-Piperideine-6-L-carboxylate  (cytosol)

9. lysine racemase, EC 5.1.1.5, 5.1.1.9
   L-Lysine ⇌ D-Lysine  (cytosol)

10. L-lysine carboxy-lyase (cadaverine-forming), EC 4.1.1.18
   L-Lysine + H+ → CO2 + Cadaverine  (cytosol)

Subsystem: Lysine degradation